1319.3 (emmamglass/Bacterial_Pathogens_GENRE_Database): One carbon pool by folate
Organism: Streptococcus sp. 'group B'
13 reactions and 11 genes.
The model file names no subsystems; reactions are grouped by the subsystem or pathway that their identifiers have in BiGG, VMH, KEGG or MetaCyc, so a group may be only a fragment of its pathway.
Identifiers like rum:CK1_06990 are KEGG genes, often of other species, which seem to stand in for this genome's matching genes.

- ATP + 5-Formyltetrahydrofolate → ADP + Phosphate + 5-10-Methenyltetrahydrofolate in the cytosol. 5-Formyltetrahydrofolate Cyclo-Ligase (EC 6.3.3.2), encoded by rum:CK1_06990 or lcn:C270_04450 or sagt:GBSCOH1_0381.
- N-Formyl-GAR + 2 H+ + Tetrahydrofolate ⇌ 5-10-Methenyltetrahydrofolate + GAR + H2O in the cytosol. N2-Formyl-N1-(5-phospho-D-ribosyl)glycinamide formyltransferase (EC 2.1.2.2), encoded by sagt:GBSCOH1_0027.
- H+ + 10-Formyltetrahydrofolate ⇌ H2O + 5-10-Methenyltetrahydrofolate in the cytosol. Methenyltetrahydrofolate Cyclohydrolase (EC 3.5.4.9), encoded by sag:SAG0494.
- NADPH + 5-10-Methenyltetrahydrofolate ⇌ NADP + 5-10-Methylenetetrahydrofolate in the cytosol. Methylenetetrahydrofolate Dehydrogenase (Nadp+) (EC 1.5.1.5), encoded by sag:SAG0494.
- H+ + 5-Formyltetrahydrofolate → H2O + 5-10-Methenyltetrahydrofolate in the cytosol. RXN-6321 (EC 2.1.2.10), encoded by led:BBK82_43710.
- 10-Formyltetrahydrofolate + L-Methionyl-tRNA ⇌ N-Formylmethionyl-tRNA + H+ + Tetrahydrofolate in the cytosol. 10-Formyltetrahydrofolate:L-methionyl-tRNA N-formyltransferase (EC 2.1.2.9), encoded by ean:Eab7_1776 or sag:SAG0316 or eat:EAT1b_2867.
- Folate + 2 NADPH + 2 H+ ⇌ 2 NADP + Tetrahydrofolate in the cytosol. 5,6,7,8-Tetrahydrofolate:Nadp+ Oxidoreductase (EC 1.5.1.3), encoded by sag:SAG1314.
- NADP + Tetrahydrofolate ⇌ NADPH + H+ + Dihydrofolate in the cytosol. 5,6,7,8-tetrahydrofolate:NADP+ oxidoreductase (EC 1.5.1.3), encoded by sag:SAG1314.
- Dihydrofolate + NAD ⇌ NADH + H+ + Folate in the cytosol. Dihydrofolate:NAD+ oxidoreductase (EC 1.5.1.3), encoded by sag:SAG1314.
- 2 NAD + Tetrahydrofolate ⇌ 2 NADH + 2 H+ + Folate in the cytosol. 5,6,7,8-Tetrahydrofolate:NAD+ oxidoreductase (EC 1.5.1.3), encoded by sag:SAG1314.
- NADP + Dihydrofolate ⇌ NADPH + H+ + Folate in the cytosol. Dihydrofolate:NADP+ oxidoreductase (EC 1.5.1.3), encoded by sag:SAG1314.
- NADH + H+ + Dihydrofolate ⇌ NAD + Tetrahydrofolate in the cytosol. 5,6,7,8-Tetrahydrofolate:NAD+ oxidoreductase (EC 1.5.1.3), encoded by sag:SAG1314.
- ATP + Formate + Tetrahydrofolate ⇌ ADP + Phosphate + 10-Formyltetrahydrofolate in the cytosol. Formate--Tetrahydrofolate Ligase (EC 6.3.4.3), encoded by sagt:GBSCOH1_0964.

Genes: ean:Eab7_1776, sag:SAG0316, eat:EAT1b_2867, sag:SAG1314, sagt:GBSCOH1_0027, sag:SAG0494, rum:CK1_06990, lcn:C270_04450, sagt:GBSCOH1_0381, led:BBK82_43710, sagt:GBSCOH1_0964